Lactobacillus brevis strain HF01 (Tjmoutinho/Lactobacillus): Pentose and glucuronate interconversions
Organism: Levilactobacillus brevis
15 reactions and 25 genes.
The model file names no subsystems; reactions are grouped by the subsystem or pathway that their identifiers have in BiGG, VMH, KEGG or MetaCyc, so a group may be only a fragment of its pathway.

1. ATP:D-ribulose 5-phosphotransferase, EC 2.7.1.16, 2.7.1.47
   ATP + D-Ribulose <-> ADP + H+ + D-Ribulose5-phosphate  (cytosol)
   Genes: 1580_._131_._peg_._418 or 1580_._131_._peg_._361

2. D-xylose aldose-ketose-isomerase, EC 5.3.1.5
   Xylose <-> D-Lyxulose  (cytosol)
   Genes: 1580_._131_._peg_._600 or 1580_._131_._peg_._1128

3. ATP:D-xylulose 5-phosphotransferase, EC 2.7.1.17
   ATP + D-Lyxulose <-> ADP + H+ + D-Xylulose5-phosphate  (cytosol)
   Genes: 1580_._131_._peg_._601 or 1580_._131_._peg_._765

4. L-ribulose-5-phosphate 4-epimerase, EC 5.1.3.4
   L-ribulose-5-phosphate <-> D-Xylulose5-phosphate  (cytosol)
   Genes: 1580_._131_._peg_._417 or 1580_._131_._peg_._763

5. UTP:alpha-D-glucose-1-phosphate uridylyltransferase, EC 2.7.7.9
   UTP + Glucose-1-phosphate <-> PPi + UDP-glucose  (cytosol)
   Genes: 1580_._131_._peg_._113

6. D-Galacturonate aldose-ketose-isomerase, EC 5.3.1.12
   D-Galacturonate <-> D-Tagaturonate  (cytosol)
   Genes: 1580_._131_._peg_._849 or 1580_._131_._peg_._856 or 1580_._131_._peg_._873

7. D-Mannonate:NAD+ 5-oxidoreductase, EC 1.1.1.57
   NAD + D-Mannonate <-> NADH + H+ + D-Fructuronate  (cytosol)
   Genes: 1580_._131_._peg_._861

8. D-glucuronate aldose-ketose-isomerase, EC 5.3.1.12
   Glucuronate <-> D-Fructuronate  (cytosol)
   Genes: 1580_._131_._peg_._849 or 1580_._131_._peg_._856 or 1580_._131_._peg_._873

9. L-Arabitol:NADP+ 1-oxidoreductase, EC 1.1.1.21
   NADP + L-Lyxitol <-> NADPH + H+ + L-Arabinose  (cytosol)
   Genes: 1580_._131_._peg_._1341 or 1580_._131_._peg_._2200 or 1580_._131_._peg_._611

10. L-Arabinose aldose-ketose-isomerase, EC 5.3.1.4
   L-Arabinose <-> L-Ribulose  (cytosol)
   Genes: 1580_._131_._peg_._416 or 1580_._131_._peg_._2500

11. ATP:L-ribulose 5-phosphotransferase, EC 2.7.1.16
   ATP + L-Ribulose <-> ADP + H+ + L-ribulose-5-phosphate  (cytosol)
   Genes: 1580_._131_._peg_._418

12. L-ribulose-5-phosphate 3-epimerase, EC 5.-.-.-, 5.1.3.1, 5.1.3.22
   L-ribulose-5-phosphate <-> L-Xylulose 5-phosphate  (cytosol)
   Genes: 1580_._131_._peg_._1150 or 1580_._131_._peg_._2411

13. D-mannonate hydro-lyase, EC 4.2.1.8
   D-Mannonate -> H2O + 2-keto-3-deoxygluconate  (cytosol)
   Genes: 1580_._131_._peg_._860 or 1580_._131_._peg_._869

14. 2-Dehydro-3-deoxy-D-gluconate:NAD+ 5-oxidoreductase, EC 1.1.1.125, 1.1.1.127
   NAD + 2-keto-3-deoxygluconate <-> NADH + H+ + 2,5-Diketo-3-deoxy-D-gluconate  (cytosol)
   Genes: (1580_._131_._peg_._2192 or 1580_._131_._peg_._2371) or (1580_._131_._peg_._2192 or 1580_._131_._peg_._2371)

15. L-xylulose 1-phosphate glycolaldehyde-lyase (glycerone-phosphate-forming), EC 4.1.2.19
   L-Xylulose 1-phosphate <-> Glycerone-phosphate + Glycolaldehyde  (cytosol)
   Genes: 1580_._131_._peg_._47